A KEGG organism pathway
Organism: Arcobacter ellisii (Prokaryotes > Bacteria > Campylobacterota > Arcobacter)
Projected from a reference pathway through KEGG orthologs, so not all of it need apply to this organism.

[Reaction sequence 1]
1) Acetyl-[acyl-carrier protein] + Malonyl-[acyl-carrier protein] => Acetoacetyl-[acp]. Acetyl-[acyl-carrier protein] + Malonyl-[acyl-carrier protein] <=> Acetoacetyl-[acp] + CO2 + Acyl-carrier protein (R04355, EC 2.3.1.179). Catalysed by 3-oxoacyl-[acyl-carrier-protein] synthase II: fabF (AELL_2536).
2) Acetoacetyl-[acp] => (3R)-3-Hydroxybutanoyl-[acyl-carrier protein]. (3R)-3-Hydroxybutanoyl-[acyl-carrier protein] + NADP+ <=> Acetoacetyl-[acp] + NADPH + H+ (R04533, EC 1.1.1.100). Catalysed by 3-oxoacyl-[acyl-carrier protein] reductase: AELL_2128, fabG (AELL_2534).
3) (3R)-3-Hydroxybutanoyl-[acyl-carrier protein] => But-2-enoyl-[acyl-carrier protein]. (3R)-3-Hydroxybutanoyl-[acyl-carrier protein] <=> But-2-enoyl-[acyl-carrier protein] + H2O (R04428, EC 4.2.1.59). Catalysed by 3-hydroxyacyl-[acyl-carrier-protein] dehydratase: fabZ (AELL_2727).
4) But-2-enoyl-[acyl-carrier protein] => Butyryl-[acp]. Butyryl-[acp] + NAD+ <=> But-2-enoyl-[acyl-carrier protein] + NADH + H+ (R04429, EC 1.3.1.9). Catalysed by enoyl-[acyl-carrier protein] reductase I: fabI (AELL_2596). Alternatively: Butyryl-[acp] + NADP+ <=> But-2-enoyl-[acyl-carrier protein] + NADPH + H+ (R04430, EC 1.3.1.10). Catalysed by enoyl-[acyl-carrier protein] reductase I: fabI.
5) Butyryl-[acp] + Malonyl-[acyl-carrier protein] => 3-Oxohexanoyl-[acp]. Butyryl-[acp] + Malonyl-[acyl-carrier protein] <=> 3-Oxohexanoyl-[acp] + CO2 + Acyl-carrier protein (R04952, EC 2.3.1.179). Catalysed by 3-oxoacyl-[acyl-carrier-protein] synthase II: fabF.
6) 3-Oxohexanoyl-[acp] => (3R)-3-Hydroxyhexanoyl-[acyl-carrier protein]. (3R)-3-Hydroxyhexanoyl-[acyl-carrier protein] + NADP+ <=> 3-Oxohexanoyl-[acp] + NADPH + H+ (R04953, EC 1.1.1.100). Catalysed by 3-oxoacyl-[acyl-carrier protein] reductase: AELL_2128, fabG.
7) (3R)-3-Hydroxyhexanoyl-[acyl-carrier protein] => trans-Hex-2-enoyl-[acp]. (3R)-3-Hydroxyhexanoyl-[acyl-carrier protein] <=> trans-Hex-2-enoyl-[acp] + H2O (R04954, EC 4.2.1.59). Catalysed by 3-hydroxyacyl-[acyl-carrier-protein] dehydratase: fabZ.
8) trans-Hex-2-enoyl-[acp] => Hexanoyl-[acp]. Hexanoyl-[acp] + NAD+ <=> trans-Hex-2-enoyl-[acp] + NADH + H+ (R04955, EC 1.3.1.9). Catalysed by enoyl-[acyl-carrier protein] reductase I: fabI. Alternatively: Hexanoyl-[acp] + NADP+ <=> trans-Hex-2-enoyl-[acp] + NADPH + H+ (R04956, EC 1.3.1.10). Catalysed by enoyl-[acyl-carrier protein] reductase I: fabI.
9) Hexanoyl-[acp] + Malonyl-[acyl-carrier protein] => 3-Oxooctanoyl-[acp]. Hexanoyl-[acp] + Malonyl-[acyl-carrier protein] <=> 3-Oxooctanoyl-[acp] + CO2 + Acyl-carrier protein (R04957, EC 2.3.1.179). Catalysed by 3-oxoacyl-[acyl-carrier-protein] synthase II: fabF.
10) 3-Oxooctanoyl-[acp] => (3R)-3-Hydroxyoctanoyl-[acyl-carrier protein]. (3R)-3-Hydroxyoctanoyl-[acyl-carrier protein] + NADP+ <=> 3-Oxooctanoyl-[acp] + NADPH + H+ (R04536, EC 1.1.1.100). Catalysed by 3-oxoacyl-[acyl-carrier protein] reductase: AELL_2128, fabG.
11) (3R)-3-Hydroxyoctanoyl-[acyl-carrier protein] => trans-Oct-2-enoyl-[acp]. (3R)-3-Hydroxyoctanoyl-[acyl-carrier protein] <=> trans-Oct-2-enoyl-[acp] + H2O (R04537, EC 4.2.1.59). Catalysed by 3-hydroxyacyl-[acyl-carrier-protein] dehydratase: fabZ.
12) trans-Oct-2-enoyl-[acp] => Octanoyl-[acp]. Octanoyl-[acp] + NAD+ <=> trans-Oct-2-enoyl-[acp] + NADH + H+ (R04958, EC 1.3.1.9). Catalysed by enoyl-[acyl-carrier protein] reductase I: fabI. Alternatively: Octanoyl-[acp] + NADP+ <=> trans-Oct-2-enoyl-[acp] + NADPH + H+ (R04959, EC 1.3.1.10). Catalysed by enoyl-[acyl-carrier protein] reductase I: fabI.
13) Octanoyl-[acp] + Malonyl-[acyl-carrier protein] => 3-Oxodecanoyl-[acp]. Octanoyl-[acp] + Malonyl-[acyl-carrier protein] <=> 3-Oxodecanoyl-[acp] + CO2 + Acyl-carrier protein (R04960, EC 2.3.1.179). Catalysed by 3-oxoacyl-[acyl-carrier-protein] synthase II: fabF.
14) 3-Oxodecanoyl-[acp] => (3R)-3-Hydroxydecanoyl-[acyl-carrier protein]. (3R)-3-Hydroxydecanoyl-[acyl-carrier protein] + NADP+ <=> 3-Oxodecanoyl-[acp] + NADPH (R04534, EC 1.1.1.100). Catalysed by 3-oxoacyl-[acyl-carrier protein] reductase: AELL_2128, fabG.
15) (3R)-3-Hydroxydecanoyl-[acyl-carrier protein] => trans-Dec-2-enoyl-[acp]. (3R)-3-Hydroxydecanoyl-[acyl-carrier protein] <=> trans-Dec-2-enoyl-[acp] + H2O (R04535, EC 4.2.1.59). Catalysed by 3-hydroxyacyl-[acyl-carrier-protein] dehydratase: fabZ.
16) trans-Dec-2-enoyl-[acp] => Decanoyl-[acp]. Decanoyl-[acp] + NAD+ <=> trans-Dec-2-enoyl-[acp] + NADH + H+ (R04961, EC 1.3.1.9). Catalysed by enoyl-[acyl-carrier protein] reductase I: fabI. Alternatively: Decanoyl-[acp] + NADP+ <=> trans-Dec-2-enoyl-[acp] + NADPH + H+ (R04962, EC 1.3.1.10). Catalysed by enoyl-[acyl-carrier protein] reductase I: fabI.
17) Decanoyl-[acp] + Malonyl-[acyl-carrier protein] => 3-Oxododecanoyl-[acp]. Decanoyl-[acp] + Malonyl-[acyl-carrier protein] <=> 3-Oxododecanoyl-[acp] + CO2 + Acyl-carrier protein (R04963, EC 2.3.1.179). Catalysed by 3-oxoacyl-[acyl-carrier-protein] synthase II: fabF.
18) 3-Oxododecanoyl-[acp] => (3R)-3-Hydroxydodecanoyl-[acyl-carrier protein]. (3R)-3-Hydroxydodecanoyl-[acyl-carrier protein] + NADP+ <=> 3-Oxododecanoyl-[acp] + NADPH + H+ (R04964, EC 1.1.1.100). Catalysed by 3-oxoacyl-[acyl-carrier protein] reductase: AELL_2128, fabG.
19) (3R)-3-Hydroxydodecanoyl-[acyl-carrier protein] => trans-Dodec-2-enoyl-[acp]. (3R)-3-Hydroxydodecanoyl-[acyl-carrier protein] <=> trans-Dodec-2-enoyl-[acp] + H2O (R04965, EC 4.2.1.59). Catalysed by 3-hydroxyacyl-[acyl-carrier-protein] dehydratase: fabZ.
20) trans-Dodec-2-enoyl-[acp] => Dodecanoyl-[acyl-carrier protein]. Dodecanoyl-[acyl-carrier protein] + NAD+ <=> trans-Dodec-2-enoyl-[acp] + NADH + H+ (R04724, EC 1.3.1.9). Catalysed by enoyl-[acyl-carrier protein] reductase I: fabI. Alternatively: Dodecanoyl-[acyl-carrier protein] + NADP+ <=> trans-Dodec-2-enoyl-[acp] + NADPH + H+ (R04725, EC 1.3.1.10). Catalysed by enoyl-[acyl-carrier protein] reductase I: fabI.
21) Dodecanoyl-[acyl-carrier protein] + Malonyl-[acyl-carrier protein] => 3-Oxotetradecanoyl-[acp]. Dodecanoyl-[acyl-carrier protein] + Malonyl-[acyl-carrier protein] <=> 3-Oxotetradecanoyl-[acp] + CO2 + Acyl-carrier protein (R04726, EC 2.3.1.179). Catalysed by 3-oxoacyl-[acyl-carrier-protein] synthase II: fabF.
22) 3-Oxotetradecanoyl-[acp] => (3R)-3-Hydroxytetradecanoyl-[acyl-carrier protein]. (3R)-3-Hydroxytetradecanoyl-[acyl-carrier protein] + NADP+ <=> 3-Oxotetradecanoyl-[acp] + NADPH + H+ (R04566, EC 1.1.1.100). Catalysed by 3-oxoacyl-[acyl-carrier protein] reductase: AELL_2128, fabG.
23) (3R)-3-Hydroxytetradecanoyl-[acyl-carrier protein] => trans-Tetradec-2-enoyl-[acp]. (3R)-3-Hydroxytetradecanoyl-[acyl-carrier protein] <=> trans-Tetradec-2-enoyl-[acp] + H2O (R04568, EC 4.2.1.59). Catalysed by 3-hydroxyacyl-[acyl-carrier-protein] dehydratase: fabZ.
24) trans-Tetradec-2-enoyl-[acp] => Tetradecanoyl-[acp]. Tetradecanoyl-[acp] + NAD+ <=> trans-Tetradec-2-enoyl-[acp] + NADH + H+ (R04966, EC 1.3.1.9). Catalysed by enoyl-[acyl-carrier protein] reductase I: fabI. Alternatively: Tetradecanoyl-[acp] + NADP+ <=> trans-Tetradec-2-enoyl-[acp] + NADPH + H+ (R04967, EC 1.3.1.10). Catalysed by enoyl-[acyl-carrier protein] reductase I: fabI.
25) Tetradecanoyl-[acp] + Malonyl-[acyl-carrier protein] => 3-Oxohexadecanoyl-[acp]. Tetradecanoyl-[acp] + Malonyl-[acyl-carrier protein] <=> 3-Oxohexadecanoyl-[acp] + CO2 + Acyl-carrier protein (R04968, EC 2.3.1.179). Catalysed by 3-oxoacyl-[acyl-carrier-protein] synthase II: fabF.
26) 3-Oxohexadecanoyl-[acp] => (3R)-3-Hydroxypalmitoyl-[acyl-carrier protein]. (3R)-3-Hydroxypalmitoyl-[acyl-carrier protein] + NADP+ <=> 3-Oxohexadecanoyl-[acp] + NADPH + H+ (R04543, EC 1.1.1.100). Catalysed by 3-oxoacyl-[acyl-carrier protein] reductase: AELL_2128, fabG.
27) (3R)-3-Hydroxypalmitoyl-[acyl-carrier protein] => trans-Hexadec-2-enoyl-[acp]. (3R)-3-Hydroxypalmitoyl-[acyl-carrier protein] <=> trans-Hexadec-2-enoyl-[acp] + H2O (R04544, EC 4.2.1.59). Catalysed by 3-hydroxyacyl-[acyl-carrier-protein] dehydratase: fabZ.
28) trans-Hexadec-2-enoyl-[acp] => Hexadecanoyl-[acp]. Hexadecanoyl-[acp] + NAD+ <=> trans-Hexadec-2-enoyl-[acp] + NADH + H+ (R04969, EC 1.3.1.9). Catalysed by enoyl-[acyl-carrier protein] reductase I: fabI. Alternatively: Hexadecanoyl-[acp] + NADP+ <=> trans-Hexadec-2-enoyl-[acp] + NADPH + H+ (R04970, EC 1.3.1.10). Catalysed by enoyl-[acyl-carrier protein] reductase I: fabI.

[Reaction sequence 2 (genes listed for only part of it)]
1) Palmitoyl-CoA => trans-Hexadec-2-enoyl-CoA. Palmitoyl-CoA + FAD <=> trans-Hexadec-2-enoyl-CoA + FADH2 (R01279, EC 1.3.99.-). Catalysed by acyl-CoA dehydrogenase: fadE (AELL_1823).
2) trans-Hexadec-2-enoyl-CoA <=> (S)-3-Hydroxyhexadecanoyl-CoA. (S)-3-Hydroxyhexadecanoyl-CoA <=> trans-Hexadec-2-enoyl-CoA + H2O (R04738, EC 4.2.1.17). Catalysed by 3-hydroxyacyl-CoA dehydrogenase / enoyl-CoA hydratase / 3-hydroxybutyryl-CoA epimerase: fadJ (AELL_1822).
3) (S)-3-Hydroxyhexadecanoyl-CoA <=> 3-Oxopalmitoyl-CoA. (S)-3-Hydroxyhexadecanoyl-CoA + NAD+ <=> 3-Oxopalmitoyl-CoA + NADH + H+ (R04737, EC 1.1.1.35). Catalysed by 3-hydroxyacyl-CoA dehydrogenase / enoyl-CoA hydratase / 3-hydroxybutyryl-CoA epimerase: fadJ.
4) 3-Oxopalmitoyl-CoA <=> Tetradecanoyl-CoA + Acetyl-CoA. Tetradecanoyl-CoA + Acetyl-CoA <=> CoA + 3-Oxopalmitoyl-CoA (R03991, EC 2.3.1.16). Catalysed by acetyl-CoA acyltransferase: fadI (AELL_1821).
5) Tetradecanoyl-CoA => trans-Tetradec-2-enoyl-CoA. Tetradecanoyl-CoA + FAD <=> trans-Tetradec-2-enoyl-CoA + FADH2 (R03990, EC 1.3.99.-). Catalysed by acyl-CoA dehydrogenase: fadE.
6) trans-Tetradec-2-enoyl-CoA <=> (S)-3-Hydroxytetradecanoyl-CoA. (S)-3-Hydroxytetradecanoyl-CoA <=> trans-Tetradec-2-enoyl-CoA + H2O (R04740, EC 4.2.1.17). Catalysed by 3-hydroxyacyl-CoA dehydrogenase / enoyl-CoA hydratase / 3-hydroxybutyryl-CoA epimerase: fadJ.
7) (S)-3-Hydroxytetradecanoyl-CoA <=> 3-Oxotetradecanoyl-CoA. (S)-3-Hydroxytetradecanoyl-CoA + NAD+ <=> 3-Oxotetradecanoyl-CoA + NADH (R04739, EC 1.1.1.35). Catalysed by 3-hydroxyacyl-CoA dehydrogenase / enoyl-CoA hydratase / 3-hydroxybutyryl-CoA epimerase: fadJ.
8) 3-Oxotetradecanoyl-CoA <=> Lauroyl-CoA + Acetyl-CoA. Lauroyl-CoA + Acetyl-CoA <=> CoA + 3-Oxotetradecanoyl-CoA (R03858, EC 2.3.1.16). Catalysed by acetyl-CoA acyltransferase: fadI.
9) Lauroyl-CoA => 2-trans-Dodecenoyl-CoA. Lauroyl-CoA + FAD <=> 2-trans-Dodecenoyl-CoA + FADH2 (R03857, EC 1.3.99.-). Catalysed by acyl-CoA dehydrogenase: fadE.
10) 2-trans-Dodecenoyl-CoA <=> (S)-3-Hydroxydodecanoyl-CoA. (S)-3-Hydroxydodecanoyl-CoA <=> 2-trans-Dodecenoyl-CoA + H2O (R04170, EC 4.2.1.17). Catalysed by 3-hydroxyacyl-CoA dehydrogenase / enoyl-CoA hydratase / 3-hydroxybutyryl-CoA epimerase: fadJ.
11) (S)-3-Hydroxydodecanoyl-CoA <=> 3-Oxododecanoyl-CoA. (S)-3-Hydroxydodecanoyl-CoA + NAD+ <=> 3-Oxododecanoyl-CoA + NADH + H+ (R04741, EC 1.1.1.35). Catalysed by 3-hydroxyacyl-CoA dehydrogenase / enoyl-CoA hydratase / 3-hydroxybutyryl-CoA epimerase: fadJ.
12) 3-Oxododecanoyl-CoA <=> Decanoyl-CoA + Acetyl-CoA. Decanoyl-CoA + Acetyl-CoA <=> CoA + 3-Oxododecanoyl-CoA (R04742, EC 2.3.1.16). Catalysed by acetyl-CoA acyltransferase: fadI.
13) Decanoyl-CoA => trans-Dec-2-enoyl-CoA. Decanoyl-CoA + FAD <=> trans-Dec-2-enoyl-CoA + FADH2 (R04754, EC 1.3.99.-). Catalysed by acyl-CoA dehydrogenase: fadE.
14) trans-Dec-2-enoyl-CoA <=> (S)-Hydroxydecanoyl-CoA. (S)-Hydroxydecanoyl-CoA <=> trans-Dec-2-enoyl-CoA + H2O (R04744, EC 4.2.1.17). Catalysed by 3-hydroxyacyl-CoA dehydrogenase / enoyl-CoA hydratase / 3-hydroxybutyryl-CoA epimerase: fadJ.
15) (S)-Hydroxydecanoyl-CoA <=> 3-Oxodecanoyl-CoA. Reaction R04743. No gene is listed for this step.
16) 3-Oxodecanoyl-CoA <=> Octanoyl-CoA + Acetyl-CoA. Octanoyl-CoA + Acetyl-CoA <=> CoA + 3-Oxodecanoyl-CoA (R03778, EC 2.3.1.16). Catalysed by acetyl-CoA acyltransferase: fadI.
17) Octanoyl-CoA => trans-Oct-2-enoyl-CoA. Octanoyl-CoA + FAD <=> trans-Oct-2-enoyl-CoA + FADH2 (R03777, EC 1.3.99.-). Catalysed by acyl-CoA dehydrogenase: fadE.
18) trans-Oct-2-enoyl-CoA <=> (S)-3-Hydroxyoctanoyl-CoA. (S)-3-Hydroxyoctanoyl-CoA <=> trans-Oct-2-enoyl-CoA + H2O (R04746, EC 4.2.1.17). Catalysed by 3-hydroxyacyl-CoA dehydrogenase / enoyl-CoA hydratase / 3-hydroxybutyryl-CoA epimerase: fadJ.
19) (S)-3-Hydroxyoctanoyl-CoA <=> 3-Oxooctanoyl-CoA. (S)-3-Hydroxyoctanoyl-CoA + NAD+ <=> 3-Oxooctanoyl-CoA + NADH + H+ (R04745, EC 1.1.1.35). Catalysed by 3-hydroxyacyl-CoA dehydrogenase / enoyl-CoA hydratase / 3-hydroxybutyryl-CoA epimerase: fadJ.
20) 3-Oxooctanoyl-CoA <=> Hexanoyl-CoA + Acetyl-CoA. Hexanoyl-CoA + Acetyl-CoA <=> CoA + 3-Oxooctanoyl-CoA (R04747, EC 2.3.1.16). Catalysed by acetyl-CoA acyltransferase: fadI.
21) Hexanoyl-CoA => trans-Hex-2-enoyl-CoA. Hexanoyl-CoA + FAD <=> trans-Hex-2-enoyl-CoA + FADH2 (R04751, EC 1.3.99.-). Catalysed by acyl-CoA dehydrogenase: fadE.
22) trans-Hex-2-enoyl-CoA <=> (S)-Hydroxyhexanoyl-CoA. (S)-Hydroxyhexanoyl-CoA <=> trans-Hex-2-enoyl-CoA + H2O (R04749, EC 4.2.1.17). Catalysed by 3-hydroxyacyl-CoA dehydrogenase / enoyl-CoA hydratase / 3-hydroxybutyryl-CoA epimerase: fadJ.
23) (S)-Hydroxyhexanoyl-CoA <=> 3-Oxohexanoyl-CoA. (S)-Hydroxyhexanoyl-CoA + NAD+ <=> 3-Oxohexanoyl-CoA + NADH + H+ (R04748, EC 1.1.1.35). Catalysed by 3-hydroxyacyl-CoA dehydrogenase / enoyl-CoA hydratase / 3-hydroxybutyryl-CoA epimerase: fadJ.
24) 3-Oxohexanoyl-CoA <=> Butanoyl-CoA + Acetyl-CoA. Acetyl-CoA + Butanoyl-CoA <=> CoA + 3-Oxohexanoyl-CoA (R01177, EC 2.3.1.16, 2.3.1.9). Catalysed by acetyl-CoA C-acetyltransferase: fadI.
25) Butanoyl-CoA <=> Crotonoyl-CoA. Butanoyl-CoA + FAD <=> FADH2 + Crotonoyl-CoA (R01175, EC 1.3.99.-). Catalysed by acyl-CoA dehydrogenase: fadE.
26) Crotonoyl-CoA <=> (S)-3-Hydroxybutanoyl-CoA. (S)-3-Hydroxybutanoyl-CoA <=> Crotonoyl-CoA + H2O (R03026, EC 4.2.1.17). Catalysed by 3-hydroxyacyl-CoA dehydrogenase / enoyl-CoA hydratase / 3-hydroxybutyryl-CoA epimerase: fadJ.
27) (S)-3-Hydroxybutanoyl-CoA <=> Acetoacetyl-CoA. (S)-3-Hydroxybutanoyl-CoA + NAD+ <=> Acetoacetyl-CoA + NADH + H+ (R01975, EC 1.1.1.35). Catalysed by 3-hydroxyacyl-CoA dehydrogenase / enoyl-CoA hydratase / 3-hydroxybutyryl-CoA epimerase: fadJ.
28) Acetoacetyl-CoA <=> Acetyl-CoA. 2 Acetyl-CoA <=> CoA + Acetoacetyl-CoA (R00238, EC 2.3.1.16, 2.3.1.9). Catalysed by acetyl-CoA C-acetyltransferase: fadI.

[Reaction sequence 3 (genes listed for only part of it)]
1) Acetyl-CoA => Malonyl-CoA. ATP + Acetyl-CoA + HCO3- <=> ADP + Orthophosphate + Malonyl-CoA (R00742, EC 6.4.1.2). Catalysed by acetyl-CoA carboxylase, biotin carboxylase subunit: accC (AELL_0092); acetyl-CoA carboxylase carboxyl transferase subunit alpha: accA (AELL_2537); acetyl-CoA carboxylase carboxyl transferase subunit beta: accD (AELL_0603); acetyl-CoA carboxylase biotin carboxyl carrier protein: accB (AELL_0091).
2) Malonyl-CoA => Malonyl-[acyl-carrier protein]. Malonyl-CoA + Acyl-carrier protein <=> CoA + Malonyl-[acyl-carrier protein] (R01626, EC 2.3.1.39). Catalysed by [acyl-carrier-protein] S-malonyltransferase: fabD (AELL_1970).
3) From the substrate of step 1: Acetyl-CoA => Acetyl-[acyl-carrier protein]. Reaction R01624. No gene is listed for this step.
4) Acetyl-[acyl-carrier protein] + Malonyl-[acyl-carrier protein] => Acetoacetyl-[acp]. Reaction R04355 (fabF), as in step 1 of reaction sequence 1.
- Alternative to steps 3-4: Acetyl-CoA + Malonyl-[acyl-carrier protein] => Acetoacetyl-[acp]. Acetyl-CoA + Malonyl-[acyl-carrier protein] <=> Acetoacetyl-[acp] + CoA + CO2 (R10707, EC 2.3.1.180). Catalysed by 3-oxoacyl-[acyl-carrier-protein] synthase III: fabH (AELL_0417).

[Further reactions]
- Hexadecanoic acid => Palmitoyl-CoA. ATP + Hexadecanoic acid + CoA <=> AMP + Palmitoyl-CoA + Diphosphate (R01280, EC 6.2.1.3). Catalysed by long-chain-fatty-acid---CoA ligase: fadD (AELL_1820).
- Hexadecanoyl-[acp] => 3-Oxostearoyl-[acp]. Hexadecanoyl-[acp] + Malonyl-[acyl-carrier protein] <=> 3-Oxostearoyl-[acp] + Acyl-carrier protein + CO2 (R07762, EC 2.3.1.179). Catalysed by 3-oxoacyl-[acyl-carrier-protein] synthase II: fabF.
- 3-Oxostearoyl-[acp] => (3R)-3-Hydroxyoctadecanoyl-[acyl-carrier protein]. 3-Oxostearoyl-[acp] + NADPH + H+ <=> (3R)-3-Hydroxyoctadecanoyl-[acyl-carrier protein] + NADP+ (R07763, EC 1.1.1.100). Catalysed by 3-oxoacyl-[acyl-carrier protein] reductase: AELL_2128, fabG.
- (3R)-3-Hydroxyoctadecanoyl-[acyl-carrier protein] => (2E)-Octadecenoyl-[acp]. (3R)-3-Hydroxyoctadecanoyl-[acyl-carrier protein] <=> (2E)-Octadecenoyl-[acp] + H2O (R07764, EC 2.3.1.-, 4.2.1.-). Catalysed by 3-hydroxyacyl-[acyl-carrier-protein] dehydratase: fabZ.
- (2E)-Octadecenoyl-[acp] => Octadecanoyl-[acyl-carrier protein]. (2E)-Octadecenoyl-[acp] + NADH + H+ <=> Octadecanoyl-[acyl-carrier protein] + NAD+ (R07765, EC 1.3.1.9). Catalysed by enoyl-[acyl-carrier protein] reductase I: fabI.

Name of this pathway: Fatty acid metabolism - Arcobacter ellisii
KEGG pathway aell01212
Class: Pathway map

[Modules complete in this genome]
- beta-Oxidation, acyl-CoA synthesis (M00086)
- Fatty acid biosynthesis, initiation (M00082)
- Fatty acid biosynthesis, elongation (M00083)
- beta-Oxidation (M00087)
